Arginine and proline metabolism in Lactobacillus gasseri ATCC 33323 = JCM 1131
Subsystem of Lactobacillus gasseri ATCC 33323 (Tjmoutinho/Lactobacillus), a genome-scale metabolic model of Lactobacillus gasseri ATCC 33323 = JCM 1131. It holds 6 reactions and 3 genes.
The model file names no subsystems; reactions are grouped by the subsystem or pathway that their identifiers have in BiGG, VMH, KEGG or MetaCyc, so a group may be only a fragment of its pathway.

1. L-glutamate 5-semialdehyde dehydratase (spontaneous) (rxn02374_c)
   L-Glutamate5-semialdehyde => H2O + H+ + 1-Pyrroline-5-carboxylate  (cytosol)

2. gamma-glutamyl-gamma aminobutyric acid dehydrogenase (rxn05127_c), EC 1.2.1.-
   H2O + NADP + gamma-glutamyl-gamma-butyraldehyde => NADPH + 2 H+ + gamma-Glutamyl-GABA  (cytosol)
   Genes: 324831_._13_._peg_._1066

3. N2-Acetyl-L-ornithine amidohydrolase (rxn00469_c), EC 3.5.1.14, 3.5.1.16
   H2O + N-Acetylornithine <=> Acetate + Ornithine  (cytosol)
   Genes: 324831_._13_._peg_._494

4. L-ornithine carboxy-lyase (putrescine-forming) (rxn00470_c), EC 4.1.1.17
   Ornithine + H+ => CO2 + Putrescine  (cytosol)
   Genes: 324831_._13_._peg_._1796

5. 4-aminobutanal:NAD+ 1-oxidoreductase (rxn01851_c), EC 1.2.1.-, 1.2.1.19, 1.2.1.3
   H2O + NAD + 4-Aminobutanal => NADH + 2 H+ + GABA  (cytosol)
   Genes: 324831_._13_._peg_._1066

6. rxn05126 (rxn05126_c), EC 1.2.1.-
   H2O + NAD + gamma-glutamyl-gamma-butyraldehyde => NADH + 2 H+ + gamma-Glutamyl-GABA  (cytosol)
   Genes: 324831_._13_._peg_._1066